A KEGG organism pathway
Organism: Streptococcus suis P1/7 (serotype 2) (Prokaryotes > Bacteria > Bacilli > Streptococcus)
The steps and any description are KEGG's general ones. This genome's genes are matched to them by orthology.

## Reactions
- UDP-N-acetyl-alpha-D-glucosamine => UDP-N-acetyl-3-(1-carboxyvinyl)-D-glucosamine. Phosphoenolpyruvate + UDP-N-acetyl-alpha-D-glucosamine <=> UDP-N-acetyl-3-(1-carboxyvinyl)-D-glucosamine + Orthophosphate (R00660, EC 2.5.1.7). Catalysed by UDP-N-acetylglucosamine 1-carboxyvinyltransferase: murZ (SSU1433), murA1 (SSU1011).
- UDP-N-acetyl-3-(1-carboxyvinyl)-D-glucosamine => UDP-N-acetylmuramate. UDP-N-acetylmuramate + NAD+ <=> UDP-N-acetyl-3-(1-carboxyvinyl)-D-glucosamine + NADH + H+ (R03191, EC 1.3.1.98). Catalysed by UDP-N-acetylmuramate dehydrogenase: murB (SSU0750).
- UDP-N-acetylmuramate => UDP-N-acetylmuramoyl-L-alanine. ATP + UDP-N-acetylmuramate + L-Alanine <=> ADP + Orthophosphate + UDP-N-acetylmuramoyl-L-alanine (R03193, EC 6.3.2.8). Catalysed by UDP-N-acetylmuramate--alanine ligase: murC (SSU1529).
- UDP-N-acetylmuramoyl-L-alanine => UDP-N-acetylmuramoyl-L-alanyl-D-glutamate. ATP + UDP-N-acetylmuramoyl-L-alanine + D-Glutamate <=> ADP + Orthophosphate + UDP-N-acetylmuramoyl-L-alanyl-D-glutamate (R02783, EC 6.3.2.9). Catalysed by UDP-N-acetylmuramoylalanine--D-glutamate ligase: murD (SSU0430).
- UDP-N-acetylmuramoyl-L-alanyl-D-glutamate => UDP-N-acetylmuramoyl-L-alanyl-gamma-D-glutamyl-L-lysine. ATP + UDP-N-acetylmuramoyl-L-alanyl-D-glutamate + L-Lysine <=> ADP + Orthophosphate + UDP-N-acetylmuramoyl-L-alanyl-gamma-D-glutamyl-L-lysine (R02786, EC 6.3.2.7). Catalysed by UDP-N-acetylmuramoyl-L-alanyl-D-glutamate-L-lysine ligase: murE (SSU0608).
- UDP-N-acetylmuramoyl-L-alanyl-gamma-D-glutamyl-L-lysine + D-Alanyl-D-alanine => UDPMurNAc(oyl-L-Ala-D-gamma-Glu-L-Lys-D-Ala-D-Ala). ATP + UDP-N-acetylmuramoyl-L-alanyl-gamma-D-glutamyl-L-lysine + D-Alanyl-D-alanine <=> ADP + Orthophosphate + UDPMurNAc(oyl-L-Ala-D-gamma-Glu-L-Lys-D-Ala-D-Ala) (R04573, EC 6.3.2.10). Catalysed by UDP-N-acetylmuramoyl-tripeptide--D-alanyl-D-alanine ligase: murF (SSU1182).
- UDPMurNAc(oyl-L-Ala-D-gamma-Glu-L-Lys-D-Ala-D-Ala) + di-trans,poly-cis-Undecaprenyl phosphate => MurAc(oyl-L-Ala-D-gamma-Glu-L-Lys-D-Ala-D-Ala)-diphospho-undecaprenol. UDPMurNAc(oyl-L-Ala-D-gamma-Glu-L-Lys-D-Ala-D-Ala) + di-trans,poly-cis-Undecaprenyl phosphate <=> UMP + MurAc(oyl-L-Ala-D-gamma-Glu-L-Lys-D-Ala-D-Ala)-diphospho-undecaprenol (R05629, EC 2.7.8.13). Catalysed by phospho-N-acetylmuramoyl-pentapeptide-transferase: mraY (SSU1547).
- MurAc(oyl-L-Ala-D-gamma-Glu-L-Lys-D-Ala-D-Ala)-diphospho-undecaprenol => Undecaprenyl-diphospho-N-acetylmuramoyl-(N-acetylglucosamine)-L-alanyl-gamma-D-glutamyl-L-lysyl-D-alanyl-D-alanine. MurAc(oyl-L-Ala-D-gamma-Glu-L-Lys-D-Ala-D-Ala)-diphospho-undecaprenol + UDP-N-acetyl-alpha-D-glucosamine <=> Undecaprenyl-diphospho-N-acetylmuramoyl-(N-acetylglucosamine)-L-alanyl-gamma-D-glutamyl-L-lysyl-D-alanyl-D-alanine + UDP (R05662, EC 2.4.1.227). Catalysed by UDP-N-acetylglucosamine--N-acetylmuramyl-(pentapeptide) pyrophosphoryl-undecaprenol N-acetylglucosamine transferase: murG (SSU0431).
- Undecaprenyl-diphospho-N-acetylmuramoyl-(N-acetylglucosamine)-L-alanyl-gamma-D-glutamyl-L-lysyl-D-alanyl-D-alanine => Undecaprenyl-diphospho-N-acetylmuramoyl-(N-acetylglucosamine)-L-alanyl-D-isoglutaminyl-L-lysyl-D-alanyl-D-alanine. ATP + Undecaprenyl-diphospho-N-acetylmuramoyl-(N-acetylglucosamine)-L-alanyl-gamma-D-glutamyl-L-lysyl-D-alanyl-D-alanine + Ammonia <=> ADP + Orthophosphate + Undecaprenyl-diphospho-N-acetylmuramoyl-(N-acetylglucosamine)-L-alanyl-D-isoglutaminyl-L-lysyl-D-alanyl-D-alanine (R05030, EC 6.3.5.13). Catalysed by lipid II isoglutaminyl synthase (glutamine-hydrolysing): SSU1294; lipid II isoglutaminyl synthase (glutamine-hydrolysing): SSU1293.
- UDP-N-acetylmuramoyl-L-alanyl-gamma-D-glutamyl-meso-2,6-diaminopimelate + D-Alanyl-D-alanine => UDP-N-acetylmuramoyl-L-alanyl-D-glutamyl-6-carboxy-L-lysyl-D-alanyl-D-alanine. ATP + UDP-N-acetylmuramoyl-L-alanyl-gamma-D-glutamyl-meso-2,6-diaminopimelate + D-Alanyl-D-alanine <=> ADP + Orthophosphate + UDP-N-acetylmuramoyl-L-alanyl-D-glutamyl-6-carboxy-L-lysyl-D-alanyl-D-alanine (R04617, EC 6.3.2.10). Catalysed by UDP-N-acetylmuramoyl-tripeptide--D-alanyl-D-alanine ligase: murF.
- UDP-N-acetylmuramoyl-L-alanyl-D-glutamyl-6-carboxy-L-lysyl-D-alanyl-D-alanine + di-trans,poly-cis-Undecaprenyl phosphate => Undecaprenyl-diphospho-N-acetylmuramoyl-L-alanyl-D-glutamyl-meso-2,6-diaminopimeloyl-D-alanyl-D-alanine. UDP-N-acetylmuramoyl-L-alanyl-D-glutamyl-6-carboxy-L-lysyl-D-alanyl-D-alanine + di-trans,poly-cis-Undecaprenyl phosphate <=> UMP + Undecaprenyl-diphospho-N-acetylmuramoyl-L-alanyl-D-glutamyl-meso-2,6-diaminopimeloyl-D-alanyl-D-alanine (R05630, EC 2.7.8.13). Catalysed by phospho-N-acetylmuramoyl-pentapeptide-transferase: mraY.
- Undecaprenyl-diphospho-N-acetylmuramoyl-L-alanyl-D-glutamyl-meso-2,6-diaminopimeloyl-D-alanyl-D-alanine => Undecaprenyl-diphospho-N-acetylmuramoyl-(N-acetylglucosamine)-L-alanyl-D-glutamyl-meso-2,6-diaminopimeloyl-D-alanyl-D-alanine. Undecaprenyl-diphospho-N-acetylmuramoyl-L-alanyl-D-glutamyl-meso-2,6-diaminopimeloyl-D-alanyl-D-alanine + UDP-N-acetyl-alpha-D-glucosamine <=> Undecaprenyl-diphospho-N-acetylmuramoyl-(N-acetylglucosamine)-L-alanyl-D-glutamyl-meso-2,6-diaminopimeloyl-D-alanyl-D-alanine + UDP (R05032, EC 2.4.1.227). Catalysed by UDP-N-acetylglucosamine--N-acetylmuramyl-(pentapeptide) pyrophosphoryl-undecaprenol N-acetylglucosamine transferase: murG.
- UDP-N-acetyl-3-(1-carboxyvinyl)-D-glucosamine => UDP-N-acetylmuramate. UDP-N-acetylmuramate + NADP+ <=> UDP-N-acetyl-3-(1-carboxyvinyl)-D-glucosamine + NADPH + H+ (R03192, EC 1.3.1.98). Catalysed by UDP-N-acetylmuramate dehydrogenase: murB.
- D-Alanine <=> D-Alanyl-D-alanine. ATP + 2 D-Alanine <=> ADP + Orthophosphate + D-Alanyl-D-alanine (R01150, EC 6.3.2.4). Catalysed by D-alanine-D-alanine ligase: ddlA (SSU1184).
- di-trans,poly-cis-Undecaprenol => di-trans,poly-cis-Undecaprenyl phosphate. ATP + di-trans,poly-cis-Undecaprenol <=> ADP + di-trans,poly-cis-Undecaprenyl phosphate (R05626, EC 2.7.1.66). Catalysed by undecaprenol kinase: dgk (SSU1226).
- trans,trans-Farnesyl diphosphate => di-trans,poly-cis-Undecaprenyl diphosphate. trans,trans-Farnesyl diphosphate + 8 Isopentenyl diphosphate <=> di-trans,poly-cis-Undecaprenyl diphosphate + 8 Diphosphate (R06447, EC 2.5.1.31). Catalysed by undecaprenyl diphosphate synthase: uppS (SSU1756).
- di-trans,poly-cis-Undecaprenyl diphosphate => di-trans,poly-cis-Undecaprenyl phosphate. di-trans,poly-cis-Undecaprenyl diphosphate + H2O <=> di-trans,poly-cis-Undecaprenyl phosphate + Orthophosphate (R05627, EC 3.6.1.27). Catalysed by undecaprenyl-diphosphatase: bacA (SSU1674); undecaprenyl-diphosphatase: SSU1505.

## Other genes on the map
- pbp1A (SSU0370): putative penicillin-binding protein 1A [K05366; EC 2.4.99.28, 3.4.16.4]
- pbp2A (SSU1777): penicillin-binding protein 2a [K12555; EC 2.4.99.28, 3.4.16.4]
- SSU1665: putative D-alanyl-D-alanine carboxypeptidase [K07258; EC 3.4.16.4]
- SSU0698: putative D-alanyl-D-alanine carboxypeptidase [K07260; EC 3.4.17.14]
- pbp1B (SSU0121): putative penicillin-binding protein 1B [K03693]
- penA (SSU1186): penicillin-binding protein 2b [K00687]
- pbpX (SSU1548): putative penicillin binding protein 2x [K12556]

This pathway is Peptidoglycan biosynthesis - Streptococcus suis P1/7 (serotype 2).
KEGG pathway ssi00550
Class: Metabolism > Glycan biosynthesis and metabolism

Peptidoglycan is a macromolecule made of long aminosugar strands cross-linked by short peptides. It forms the cell wall in bacteria surrounding the cytoplasmic membrane. The glycan strands are typically comprised of repeating N-acetylglucosamine (GlcNAc) and N-acetylmuramic acid (MurNAc) disaccharides. Each MurNAc is linked to a peptide of three to five amino acid residues. Disaccharide subunits are first assembled on the cytoplasmic side of the bacterial membrane on a polyisoprenoid anchor (lipid I and II). Polymerization of disaccharide subunits by transglycosylases and cross-linking of glycan strands by transpeptidases occur on the other side of the membrane. Bacterial cell wall biosynthesis inhibitors form a major class of antibiotics.
